1950450.0 (lanl/friendlyNets): genome-scale metabolic model of Bacteroidales bacterium UBA2716
File 1950450.0.xml in the GitHub repository lanl/friendlyNets.

The model has 1042 reactions, 1023 metabolites and 594 genes. Metabolites by compartment: cytosol 926, extracellular space 97.
The model file names no subsystems; reactions are grouped by the subsystem or pathway that their identifiers have in BiGG, VMH, KEGG or MetaCyc, so a group may be only a fragment of its pathway.

Subsystems (reactions, genes):
- Reactions with no subsystem: 213, 147
- Transport: 106, 58
- Exchange and demand reactions: 100, 0
- Purine metabolism: 54, 32
- Pyrimidine metabolism: 46, 20
- Lipopolysaccharide biosynthesis: 20, 13
- Glycine, serine and threonine metabolism: 19, 29
- Valine, leucine and isoleucine degradation: 18, 11
- Arginine and proline metabolism: 18, 11
- Fatty acid biosynthesis: 17, 10
- Phenylalanine, tyrosine and tryptophan biosynthesis: 17, 13
- Terpenoid backbone biosynthesis: 16, 7
- Alanine, aspartate and glutamate metabolism: 15, 34
- Porphyrin and chlorophyll metabolism: 15, 2
- Glycolysis / Gluconeogenesis: 14, 26
- Folate biosynthesis: 13, 11
- Pentose and glucuronate interconversions: 13, 12
- Cysteine and methionine metabolism: 12, 12
- Histidine metabolism: 12, 12
- Nicotinate and nicotinamide metabolism: 12, 9
- Ubiquinone and other terpenoid-quinone biosynthesis: 12, 7
- Fatty acid elongation: 11, 2
- Lysine biosynthesis: 11, 11
- Valine, leucine and isoleucine biosynthesis: 11, 18
- Starch and sucrose metabolism: 10, 17
- Fatty Acid Degradation: 10, 3
- Pentose phosphate pathway: 10, 15
- Riboflavin metabolism: 9, 5
- One carbon pool by folate: 9, 9
- Vitamin B6 metabolism: 9, 6
- Amino sugar and nucleotide sugar metabolism: 9, 6
- Pantothenate and CoA biosynthesis: 8, 6
- Citrate cycle (TCA cycle): 8, 9
- Fructose and mannose metabolism: 8, 8
- Propanoate metabolism: 7, 15
- Galactose metabolism: 7, 8
- Pyruvate metabolism: 7, 9
- Peptidoglycan biosynthesis: 6, 7
- Streptomycin biosynthesis: 5, 10
- Thiamine metabolism: 5, 5
- Glyoxylate and dicarboxylate metabolism: 5, 5
- superpathway of chorismate metabolism: 4, 2
- Methane metabolism: 4, 5
- Butanoate metabolism: 4, 7
- Lysine degradation: 4, 4
- cyanophycin metabolism: 4, 2
- Carotenoid biosynthesis: 3, 1
- Phenylalanine metabolism: 3, 8
- Glycerophospholipid metabolism: 3, 2
- Sulfur metabolism: 3, 2
- Carbon fixation in photosynthetic organisms: 3, 5
- Glutathione metabolism: 3, 5
- Glycerolipid metabolism: 3, 6
- biotin biosynthesis I: 3, 3
- ubiquinol-8 biosynthesis (eukaryotic): 3, 0
- superpathway of branched chain amino acid biosynthesis: 3, 0
- mevalonate pathway III (archaea): 3, 0
- glycerol-3-phosphate to cytochrome bo oxidase electron transfer: 2, 1
- Taurine and hypotaurine metabolism: 2, 3
- 2-deoxy-D-glucose 6-phosphate degradation: 2, 2
- Lipid A-core biosynthesis (E. coli K-12): 2, 1
- D-Alanine metabolism: 2, 4
- aerobic respiration I (cytochrome c): 2, 4
- Synthesis and degradation of ketone bodies: 2, 2
- long-chain fatty acid activation: 2, 3
- Biotin metabolism: 2, 0
- L-histidine degradation II: 2, 0
- L-methionine biosynthesis I: 2, 0
- Biosynthesis of siderophore group nonribosomal peptides: 1, 2
- superpathway of (Kdo)2-lipid A biosynthesis: 1, 3
- D-arabinose degradation II: 1, 1
- Cyanoamino acid metabolism: 1, 1
- L-lysine biosynthesis I: 1, 1
- glycerol degradation I: 1, 1
- L-idonate degradation: 1, 1
- superoxide radicals degradation: 1, 1
- choline-O-sulfate degradation: 1, 3
- ATP biosynthesis: 1, 13
- Tyrosine metabolism: 1, 1
- superpathway of methylglyoxal degradation: 1, 1
- fructoselysine and psicoselysine degradation: 1, 1
- Selenocompound metabolism: 1, 1
- pyruvate to cytochrome bo oxidase electron transfer: 1, 1
- Caprolactam degradation: 1, 1
- trehalose biosynthesis I: 1, 1
- D-Glutamine and D-glutamate metabolism: 1, 1
- beta-Alanine metabolism: 1, 1
- Aminobenzoate degradation: 1, 2
- superpathway of histidine, purine, and pyrimidine biosynthesis: 1, 1
- muropeptide degradation: 1, 1
- sedoheptulose bisphosphate bypass: 1, 3
- enterobacterial common antigen biosynthesis: 1, 1
- methanogenesis from trimethylamine: 1, 1
- thiamine diphosphate biosynthesis I (E. coli): 1, 2
- thiazole biosynthesis II (aerobic bacteria): 1, 1
- pyruvate fermentation to acetate and lactate I: 1, 1
- methylerythritol phosphate pathway I: 1, 1
- UDP-N-acetyl-beta-L-fucosamine biosynthesis: 1, 1
- lipoate biosynthesis and incorporation III (Bacillus): 1, 1
- glycogen degradation I: 1, 3
- Nitrogen metabolism: 1, 0
- Tryptophan metabolism: 1, 0
- L-lysine degradation VII: 1, 0
- rubber biosynthesis: 1, 0
- pyridoxal 5'-phosphate biosynthesis II: 1, 0
- L-histidine degradation V: 1, 0
- mixed acid fermentation: 1, 0
- L-cysteine degradation II: 1, 0

Biomass reaction biomass: 0.00280616 Heme + 0.00280616 Siroheme + 0.00280616 Spermidine + 0.0311453 phosphatidylethanolamine dioctadecanoyl + 0.0311453 Phosphatidylglycerol dioctadecanoyl + 0.00280616 Mn2+ + 0.00280616 Co2+ + 0.00280616 Cu2+ + 0.0250106 core oligosaccharide lipid A + 0.00280616 Ca2+ + 0.0311453 Stearoylcardiolipin (B. subtilis) + 0.00280616 Calomide + 0.00280616 Tetrahydrofolate + 0.00280616 Ubiquinone-8 + 0.00280616 Fe2+ + 0.0250106 Peptidoglycan polymer (n subunits) + 0.00280616 Menaquinone 8 + 0.00280616 Riboflavin + 0.00280616 NAD + 40.1102 ATP + 0.219088 L-Glutamate + 0.0908319 UTP + 0.00280616 FMN + 0.00280616 CoA + 0.00280616 Sulfate + 0.427934 L-Alanine + DNA replication + 0.00280616 Zn2+ + 0.211073 L-Threonine + 0.00280616 10-Formyltetrahydrofolate + 0.00280616 Pyridoxal phosphate + 0.00280616 BIOT + 0.00280616 ACP + 0.246697 L-Arginine + 0.00280616 S-Adenosyl-L-methionine + 0.0157642 TTP + Protein biosynthesis + 0.135407 GTP + 0.375389 L-Leucine + 0.00280616 GSH + 0.200831 L-Aspartate + 0.184355 L-Proline + 0.0841036 CTP + 0.00280616 2-Demethylmenaquinone 8 + 0.241799 L-Isoleucine + 0.219088 L-Glutamine + 0.00280616 NADP + 0.00280616 5-Methyltetrahydrofolate + 0.50987 Glycine + 0.154519 L-Phenylalanine + RNA transcription + 0.00280616 Putrescine + 0.0162769 dCTP + 0.200831 L-Asparagine + 0.127801 L-Methionine + 0.00280616 UDP-N-acetylglucosamine + 0.0157642 dATP + 0.00280616 Cl- + 0.352233 L-Valine + 0.0250106 Bactoprenyl diphosphate + 0.120677 L-Tyrosine + 0.0472019 L-Tryptophan + 0.0162769 dGTP + 0.00280616 fe3 + 0.0761465 L-Cysteine + 0.00280616 TPP + 0.0792636 L-Histidine + 35.5403 H2O + 0.00280616 FAD + 0.179456 L-Serine + 0.00280616 K+ + 0.285438 L-Lysine + 0.00280616 Mg => Biomass + 0.00280616 Dimethylbenzimidazole + 0.00280616 apo-ACP + 40 ADP + 40 H+ + 0.4846 PPi + 39.9972 Phosphate + 0.0250106 Peptidoglycan polymer (n-1 subunits) + 0.00280616 Cobinamide